Gut microbiome atlas model msp_0211: Transport
Organism: Mediterranea massiliensis (metagenomic species pangenome msp_0211)
160 reactions.
The model file names no subsystems; reactions are grouped by the subsystem or pathway that their identifiers have in BiGG, VMH, KEGG or MetaCyc, so a group may be only a fragment of its pathway.

- Cl- [boundary] ⇌ Cl- [cytosol]. t_Cl, no gene assigned.
- Sulfate [boundary] ⇌ Sulfate [cytosol]. t_Sulfate, no gene assigned.
- Cu2+ [boundary] ⇌ Cu2+ [cytosol]. t_Cu2+, no gene assigned.
- Mg [boundary] ⇌ Mg [cytosol]. t_Mg, no gene assigned.
- Ca2+ [boundary] ⇌ Ca2+ [cytosol]. t_Ca2+, no gene assigned.
- NH3 [boundary] ⇌ NH3 [cytosol]. t_NH3, no gene assigned.
- H2O [boundary] ⇌ H2O [cytosol]. t_H2O, no gene assigned.
- Biomass [boundary] ⇌ Biomass [cytosol]. t_Biomass, no gene assigned.
- Butyrate [boundary] ⇌ Butyrate [cytosol]. t_Butyrate, no gene assigned.
- D-Lactate [boundary] ⇌ D-Lactate [cytosol]. t_D-Lactate, no gene assigned.
- Ethanol [boundary] ⇌ Ethanol [cytosol]. t_Ethanol, no gene assigned.
- Formate [boundary] ⇌ Formate [cytosol]. t_Formate, no gene assigned.
- H2 [boundary] ⇌ H2 [cytosol]. t_H2, no gene assigned.
- Nitrite [boundary] ⇌ Nitrite [cytosol]. t_Nitrite, no gene assigned.
- Phosphate [boundary] ⇌ Phosphate [cytosol]. t_Phosphate, no gene assigned.
- Propionate [boundary] ⇌ Propionate [cytosol]. t_Propionate, no gene assigned.
- O2 [boundary] ⇌ O2 [cytosol]. t_O2, no gene assigned.
- D-Glucose [boundary] ⇌ D-Glucose [cytosol]. t_D-Glucose, no gene assigned.
- CO2 [boundary] ⇌ CO2 [cytosol]. t_CO2, no gene assigned.
- Acetate [boundary] ⇌ Acetate [cytosol]. t_Acetate, no gene assigned.
- Succinate [boundary] ⇌ Succinate [cytosol]. t_Succinate, no gene assigned.
- H2S [boundary] ⇌ H2S [cytosol]. t_H2S, no gene assigned.
- Fe2+ [boundary] ⇌ Fe2+ [cytosol]. t_Fe2, no gene assigned.
- fe3 [boundary] ⇌ fe3 [cytosol]. t_fe3, no gene assigned.
- Acetaldehyde [boundary] ⇌ Acetaldehyde [cytosol]. t_Acetaldehyde, no gene assigned.
- Adenosine [boundary] ⇌ Adenosine [cytosol]. t_Adenosine, no gene assigned.
- AMP [boundary] ⇌ AMP [cytosol]. t_AMP, no gene assigned.
- Amylotriose [boundary] ⇌ Amylotriose [cytosol]. t_Amylotriose, no gene assigned.
- BIOT [boundary] ⇌ BIOT [cytosol]. t_BIOT, no gene assigned.
- Choline [boundary] ⇌ Choline [cytosol]. t_Choline, no gene assigned.
- Cytidine [boundary] ⇌ Cytidine [cytosol]. t_Cytidine, no gene assigned.
- Cytosine [boundary] ⇌ Cytosine [cytosol]. t_Cytosine, no gene assigned.
- D-Alanine [boundary] ⇌ D-Alanine [cytosol]. t_DAlanine, no gene assigned.
- Deoxyadenosine [boundary] ⇌ Deoxyadenosine [cytosol]. t_Deoxyadenosine, no gene assigned.
- Deoxycytidine [boundary] ⇌ Deoxycytidine [cytosol]. t_Deoxycytidine, no gene assigned.
- Deoxyguanosine [boundary] ⇌ Deoxyguanosine [cytosol]. t_Deoxyguanosine, no gene assigned.
- Deoxyinosine [boundary] ⇌ Deoxyinosine [cytosol]. t_Deoxyinosine, no gene assigned.
- Deoxyuridine [boundary] ⇌ Deoxyuridine [cytosol]. t_Deoxyuridine, no gene assigned.
- D-Ribose [boundary] ⇌ D-Ribose [cytosol]. t_DRibose, no gene assigned.
- D-Serine [boundary] ⇌ D-Serine [cytosol]. t_DSerine, no gene assigned.
- GLUM [boundary] ⇌ GLUM [cytosol]. t_GLUM, no gene assigned.
- Glycerol [boundary] ⇌ Glycerol [cytosol]. t_Glycerol, no gene assigned.
- GSH [boundary] ⇌ GSH [cytosol]. t_GSH, no gene assigned.
- Guanine [boundary] ⇌ Guanine [cytosol]. t_Guanine, no gene assigned.
- H2S2O3 [boundary] ⇌ H2S2O3 [cytosol]. t_H2S2O3, no gene assigned.
- Heme [boundary] ⇌ Heme [cytosol]. t_Heme, no gene assigned.
- Homocysteine [boundary] ⇌ Homocysteine [cytosol]. t_Homocysteine, no gene assigned.
- HYXN [boundary] ⇌ HYXN [cytosol]. t_HYXN, no gene assigned.
- Inosine [boundary] ⇌ Inosine [cytosol]. t_Inosine, no gene assigned.
- LACT [boundary] ⇌ LACT [cytosol]. t_LACT, no gene assigned.
- L-Alanine [boundary] ⇌ L-Alanine [cytosol]. t_LAlanine, no gene assigned.
- L-Arabinose [boundary] ⇌ L-Arabinose [cytosol]. t_LArabinose, no gene assigned.
- L-Arginine [boundary] ⇌ L-Arginine [cytosol]. t_LArginine, no gene assigned.
- L-Asparagine [boundary] ⇌ L-Asparagine [cytosol]. t_LAsparagine, no gene assigned.
- L-Aspartate [boundary] ⇌ L-Aspartate [cytosol]. t_LAspartate, no gene assigned.
- L-Cysteine [boundary] ⇌ L-Cysteine [cytosol]. t_LCysteine, no gene assigned.
- L-Glutamate [boundary] ⇌ L-Glutamate [cytosol]. t_LGlutamate, no gene assigned.
- L-Glutamine [boundary] ⇌ L-Glutamine [cytosol]. t_LGlutamine, no gene assigned.
- L-Histidine [boundary] ⇌ L-Histidine [cytosol]. t_LHistidine, no gene assigned.
- L-Inositol [boundary] ⇌ L-Inositol [cytosol]. t_LInositol, no gene assigned.
- L-Isoleucine [boundary] ⇌ L-Isoleucine [cytosol]. t_LIsoleucine, no gene assigned.
- L-Leucine [boundary] ⇌ L-Leucine [cytosol]. t_LLeucine, no gene assigned.
- L-Lysine [boundary] ⇌ L-Lysine [cytosol]. t_LLysine, no gene assigned.
- L-Methionine [boundary] ⇌ L-Methionine [cytosol]. t_LMethionine, no gene assigned.
- L-Phenylalanine [boundary] ⇌ L-Phenylalanine [cytosol]. t_LPhenylalanine, no gene assigned.
- L-Threonine [boundary] ⇌ L-Threonine [cytosol]. t_LThreonine, no gene assigned.
- L-Tryptophan [boundary] ⇌ L-Tryptophan [cytosol]. t_LTryptophan, no gene assigned.
- L-Tyrosine [boundary] ⇌ L-Tyrosine [cytosol]. t_LTyrosine, no gene assigned.
- L-Valine [boundary] ⇌ L-Valine [cytosol]. t_LValine, no gene assigned.
- Maltose [boundary] ⇌ Maltose [cytosol]. t_Maltose, no gene assigned.
- Niacin [boundary] ⇌ Niacin [cytosol]. t_Niacin, no gene assigned.
- Ornithine [boundary] ⇌ Ornithine [cytosol]. t_Ornithine, no gene assigned.
- PPi [boundary] ⇌ PPi [cytosol]. t_PPi, no gene assigned.
- Pyridoxol [boundary] ⇌ Pyridoxol [cytosol]. t_Pyridoxol, no gene assigned.
- XAN [boundary] ⇌ XAN [cytosol]. t_XAN, no gene assigned.
- 5'-Deoxyadenosine [boundary] ⇌ 5'-Deoxyadenosine [cytosol]. t_5Deoxyadenosine, no gene assigned.
- Acetoacetate [boundary] ⇌ Acetoacetate [cytosol]. t_Acetoacetate, no gene assigned.
- Calomide [boundary] ⇌ Calomide [cytosol]. t_Calomide, no gene assigned.
- Carnosine [boundary] ⇌ Carnosine [cytosol]. t_Carnosine, no gene assigned.
- Cbl [boundary] ⇌ Cbl [cytosol]. t_Cbl, no gene assigned.
- Citrate [boundary] ⇌ Citrate [cytosol]. t_Citrate, no gene assigned.
- Cys-Gly [boundary] ⇌ Cys-Gly [cytosol]. t_CysGly, no gene assigned.
- Dulcose [boundary] ⇌ Dulcose [cytosol]. t_Dulcose, no gene assigned.
- Glycine [boundary] ⇌ Glycine [cytosol]. t_Glycine, no gene assigned.
- Glycolaldehyde [boundary] ⇌ Glycolaldehyde [cytosol]. t_Glycolaldehyde, no gene assigned.
- L-Proline [boundary] ⇌ L-Proline [cytosol]. t_LProline, no gene assigned.
- Maltohexaose [boundary] ⇌ Maltohexaose [cytosol]. t_Maltohexaose, no gene assigned.
- Methanol [boundary] ⇌ Methanol [cytosol]. t_Methanol, no gene assigned.
- N-Acetyl-D-glucosamine [boundary] ⇌ N-Acetyl-D-glucosamine [cytosol]. t_NAcetylDglucosamine, no gene assigned.
- PM [boundary] ⇌ PM [cytosol]. t_PM, no gene assigned.
- Putrescine [boundary] ⇌ Putrescine [cytosol]. t_Putrescine, no gene assigned.
- Pyridoxal [boundary] ⇌ Pyridoxal [cytosol]. t_Pyridoxal, no gene assigned.
- Riboflavin [boundary] ⇌ Riboflavin [cytosol]. t_Riboflavin, no gene assigned.
- Sorbitol [boundary] ⇌ Sorbitol [cytosol]. t_Sorbitol, no gene assigned.
- Spermidine [boundary] ⇌ Spermidine [cytosol]. t_Spermidine, no gene assigned.
- Sucrose [boundary] ⇌ Sucrose [cytosol]. t_Sucrose, no gene assigned.
- Taurine [boundary] ⇌ Taurine [cytosol]. t_Taurine, no gene assigned.
- Thiamin [boundary] ⇌ Thiamin [cytosol]. t_Thiamin, no gene assigned.
- Thyminose [boundary] ⇌ Thyminose [cytosol]. t_Thyminose, no gene assigned.
- Uracil [boundary] ⇌ Uracil [cytosol]. t_Uracil, no gene assigned.
- Uridine [boundary] ⇌ Uridine [cytosol]. t_Uridine, no gene assigned.
- Vitamin B12r [boundary] ⇌ Vitamin B12r [cytosol]. t_Vitamin_B12r, no gene assigned.
- Mn2+ [boundary] ⇌ Mn2+ [cytosol]. t_Mn2+, no gene assigned.
- Formaldehyde [boundary] ⇌ Formaldehyde [cytosol]. t_Formaldehyde, no gene assigned.
- Fumarate [boundary] ⇌ Fumarate [cytosol]. t_Fumarate, no gene assigned.
- Oxidized glutathione [boundary] ⇌ Oxidized glutathione [cytosol]. t_Oxidized glutathione, no gene assigned.
- Adenine [boundary] ⇌ Adenine [cytosol]. t_Adenine, no gene assigned.
- Nicotinamide [boundary] ⇌ Nicotinamide [cytosol]. t_Nicotinamide, no gene assigned.
- Co2+ [boundary] ⇌ Co2+ [cytosol]. t_Co2+, no gene assigned.
- D-Arabinose [boundary] ⇌ D-Arabinose [cytosol]. t_D-Arabinose, no gene assigned.
- D-Glutamate [boundary] ⇌ D-Glutamate [cytosol]. t_D-Glutamate, no gene assigned.
- Chorismate [boundary] ⇌ Chorismate [cytosol]. t_Chorismate, no gene assigned.
- Folate [boundary] ⇌ Folate [cytosol]. t_Folate, no gene assigned.
- N-Acetyl-D-mannosamine [boundary] ⇌ N-Acetyl-D-mannosamine [cytosol]. t_N-Acetyl-D-mannosamine, no gene assigned.
- Siroheme [boundary] ⇌ Siroheme [cytosol]. t_Siroheme, no gene assigned.
- Selenate [boundary] ⇌ Selenate [cytosol]. t_Selenate, no gene assigned.
- Menaquinone 7 [boundary] ⇌ Menaquinone 7 [cytosol]. t_Menaquinone 7, no gene assigned.
- NADH [cytosol] + 5 H+ [cytosol] + Menaquinone 7 [cytosol] → NAD [cytosol] + mql7 [cytosol] + 4 H+ [extracellularC]. NADH dehydrogenase (menaquinone-7 & 4 protons) (EC 1.6.5.3), no gene assigned.
- NADH [cytosol] + 3 H+ [cytosol] + Menaquinone 7 [cytosol] → NAD [cytosol] + mql7 [cytosol] + 2 H+ [extracellularC]. NADH dehydrogenase (Menaquinone 7 & 2 protons), no gene assigned.
- 2-Demethylmenaquinone 8 [boundary] ⇌ 2-Demethylmenaquinone 8 [cytosol]. t_2-Demethylmenaquinone 8, no gene assigned.
- NADH [cytosol] + 2-Demethylmenaquinone 8 [cytosol] + H+ [extracellularC] → NAD [cytosol] + 2-Demethylmenaquinol 8 [cytosol]. NADH dehydrogenase (demethylmenaquinone-8 & 3 protons) (periplasm) (EC 1.6.5.3), no gene assigned.
- NADH [cytosol] + 3.8 H+ [cytosol] + 2-Demethylmenaquinone 8 [cytosol] → NAD [cytosol] + 2-Demethylmenaquinol 8 [cytosol] + 2.8 H+ [extracellularC]. NADH dehydrogenase (demethylmenaquinone-8 & 2.8 protons) (EC 1.6.5.3), no gene assigned.
- Menaquinone 8 [boundary] ⇌ Menaquinone 8 [cytosol]. t_Menaquinone 8, no gene assigned.
- NADH [cytosol] + 4 H+ [cytosol] + Menaquinone 8 [cytosol] → NAD [cytosol] + Menaquinol 8 [cytosol] + 3 H+ [extracellularC]. NADH dehydrogenase (menaquinone-8 & 3 protons) (periplasm) (EC 1.6.5.3), no gene assigned.
- NADH [cytosol] + 3 H+ [cytosol] + Menaquinone 8 [cytosol] → NAD [cytosol] + Menaquinol 8 [cytosol] + 2 H+ [extracellularC]. NADH dehydrogenase (menaquinone-8 & 2 protons) (EC 1.6.5.3), no gene assigned.
- Ubiquinone-8 [boundary] ⇌ Ubiquinone-8 [cytosol]. t_Ubiquinone-8, no gene assigned.
- 2-Oxobutyrate [boundary] ⇌ 2-Oxobutyrate [cytosol]. t_2-Oxobutyrate, no gene assigned.
- 3MOP [boundary] ⇌ 3MOP [cytosol]. t_3MOP, no gene assigned.
- ABEE [boundary] ⇌ ABEE [cytosol]. t_ABEE, no gene assigned.
- Neu5Ac [boundary] ⇌ Neu5Ac [cytosol]. t_Neu5Ac, no gene assigned.
- Glycerol-3-phosphate [boundary] ⇌ Glycerol-3-phosphate [cytosol]. t_Glycerol-3-phosphate, no gene assigned.
- H+ [boundary] ⇌ H+ [cytosol]. t_H+, no gene assigned.
- indol [boundary] ⇌ indol [cytosol]. t_indol, no gene assigned.
- Nicotinamide ribonucleotide [boundary] ⇌ Nicotinamide ribonucleotide [cytosol]. t_Nicotinamide ribonucleotide, no gene assigned.
- PAN [boundary] ⇌ PAN [cytosol]. t_PAN, no gene assigned.
- Pyridoxal phosphate [boundary] ⇌ Pyridoxal phosphate [cytosol]. t_Pyridoxal phosphate, no gene assigned.
- Zn2+ [boundary] ⇌ Zn2+ [cytosol]. t_Zn2+, no gene assigned.
- 1,2-Diacyl-sn-glycerol dioctadecanoyl [boundary] ⇌ 1,2-Diacyl-sn-glycerol dioctadecanoyl [cytosol]. t_1,2-Diacyl-sn-glycerol dioctadecanoyl, no gene assigned.
- meso-2,6-Diaminopimelate [boundary] ⇌ meso-2,6-Diaminopimelate [cytosol]. t_meso-2,6-Diaminopimelate, no gene assigned.
- L-Serine [boundary] ⇌ L-Serine [cytosol]. t_L-Serine, no gene assigned.
- D-Fructose [boundary] ⇌ D-Fructose [cytosol]. t_D-Fructose, no gene assigned.
- D-Mannose [boundary] ⇌ D-Mannose [cytosol]. t_D-Mannose, no gene assigned.
- Cholesterol [boundary] ⇌ Cholesterol [cytosol]. t_Cholesterol, no gene assigned.
- beta D-Galactose [boundary] ⇌ beta D-Galactose [cytosol]. t_beta D-Galactose, no gene assigned.
- L-Fucose [boundary] ⇌ L-Fucose [cytosol]. t_L-Fucose, no gene assigned.
- Arabinan [boundary] ⇌ Arabinan [cytosol]. t_Arabinan, no gene assigned.
- Starch [boundary] ⇌ Starch [cytosol]. t_Starch, no gene assigned.
- octanoate [boundary] ⇌ octanoate [cytosol]. t_octanoate, no gene assigned.
- Melibiose [boundary] ⇌ Melibiose [cytosol]. t_Melibiose, no gene assigned.
- Amylose [boundary] ⇌ Amylose [cytosol]. t_Amylose, no gene assigned.
- Melitose [boundary] ⇌ Melitose [cytosol]. t_Raffinose_Melitose, no gene assigned.
- Isovaleric acid [boundary] ⇌ Isovaleric acid [cytosol]. t_Isovaleric_acid, no gene assigned.
- H2O2 [boundary] ⇌ H2O2 [cytosol]. t_H2O2, no gene assigned.
- NADH [cytosol] + 4 H+ [cytosol] + Ubiquinone-8 [cytosol] → NAD [cytosol] + Ubiquinol-8 [cytosol] + 3 H+ [extracellularC]. NADH dehydrogenase (ubiquinone-8 & 3 protons) (periplasm) (EC 1.6.5.3), no gene assigned.
- QH2 [cytosol] → Q [cytosol] + 2 H+ [extracellularC]. NADH:ubiquinone oxidoreductase (EC 1.6.5.3, 1.6.99.3), no gene assigned.
- NADH [cytosol] + 5 H+ [cytosol] + Ubiquinone-8 [cytosol] → NAD [cytosol] + Ubiquinol-8 [cytosol] + 4 H+ [extracellularC]. NADH dehydrogenase (ubiquinone-8 & 4 protons) (EC 1.6.5.3), no gene assigned.
- NADH [cytosol] + 5 H+ [cytosol] + methylmenaquinone 7 [cytosol] → NAD [cytosol] + methymenaquinol 7 [cytosol] + 4 H+ [extracellularC]. NADH dehydrogenase (methylmenaquinone-7 & 4 protons) (EC 1.6.5.3), no gene assigned.
- NADH [cytosol] + 4.5 H+ [cytosol] + Ubiquinone-8 [cytosol] → NAD [cytosol] + Ubiquinol-8 [cytosol] + 3.5 H+ [extracellularC]. NADH dehydrogenase (ubiquinone-8 & 3.5 protons) (EC 1.6.5.3), no gene assigned.
- Sulfite [boundary] ⇌ Sulfite [cytosol]. t_Sulfite, no gene assigned.
- N2 [boundary] ⇌ N2 [cytosol]. t_Nitrogen, no gene assigned.